# Metabolic pathways - Streptomyces collinus (part 1 of 9)
KEGG pathway sci01100
Organism: Streptomyces collinus (Prokaryotes > Bacteria > Actinomycetota > Streptomyces)
Projected from a reference pathway through KEGG orthologs, so not all of it need apply to this organism.
Only part of this genome's gene assignments is listed here.
Class: Pathway map

## beta-Oxidation (module M00087, complete in this genome)
1. Palmitoyl-CoA <=> trans-Hexadec-2-enoyl-CoA. Palmitoyl-CoA + FAD <=> trans-Hexadec-2-enoyl-CoA + FADH2 (R01279, EC 1.3.3.6, 1.3.8.7, 1.3.8.8). Catalysed by acyl-CoA oxidase: B446_01125, B446_03465, B446_34170; acyl-CoA dehydrogenase: B446_00460, B446_00465, B446_00965, B446_03160, B446_03165, B446_05290, B446_08750, B446_34325, B446_34825, B446_34830; long-chain-acyl-CoA dehydrogenase: B446_14635.
2. trans-Hexadec-2-enoyl-CoA <=> (S)-3-Hydroxyhexadecanoyl-CoA. (S)-3-Hydroxyhexadecanoyl-CoA <=> trans-Hexadec-2-enoyl-CoA + H2O (R04738, EC 4.2.1.17). Catalysed by enoyl-CoA hydratase: B446_25590; 3-hydroxyacyl-CoA dehydrogenase / enoyl-CoA hydratase / 3-hydroxybutyryl-CoA epimerase: B446_30710.
3. (S)-3-Hydroxyhexadecanoyl-CoA <=> 3-Oxopalmitoyl-CoA. (S)-3-Hydroxyhexadecanoyl-CoA + NAD+ <=> 3-Oxopalmitoyl-CoA + NADH + H+ (R04737, EC 1.1.1.35). Catalysed by 3-hydroxyacyl-CoA dehydrogenase / enoyl-CoA hydratase / 3-hydroxybutyryl-CoA epimerase: B446_30710.
4. 3-Oxopalmitoyl-CoA <=> Tetradecanoyl-CoA + Acetyl-CoA. Tetradecanoyl-CoA + Acetyl-CoA <=> CoA + 3-Oxopalmitoyl-CoA (R03991, EC 2.3.1.16). Catalysed by acetyl-CoA acyltransferase: B446_10585, B446_12245, B446_06875, B446_12110, B446_28260.
5. Tetradecanoyl-CoA <=> trans-Tetradec-2-enoyl-CoA. Tetradecanoyl-CoA + FAD <=> trans-Tetradec-2-enoyl-CoA + FADH2 (R03990, EC 1.3.3.6, 1.3.8.7, 1.3.8.8). Catalysed by acyl-CoA oxidase: B446_01125, B446_03465, B446_34170; acyl-CoA dehydrogenase: B446_00460, B446_00465, B446_00965, B446_03160, B446_03165, B446_05290, B446_08750, B446_34325, B446_34825, B446_34830; long-chain-acyl-CoA dehydrogenase: B446_14635.
6. trans-Tetradec-2-enoyl-CoA <=> (S)-3-Hydroxytetradecanoyl-CoA. (S)-3-Hydroxytetradecanoyl-CoA <=> trans-Tetradec-2-enoyl-CoA + H2O (R04740, EC 4.2.1.17). Catalysed by enoyl-CoA hydratase: B446_25590; 3-hydroxyacyl-CoA dehydrogenase / enoyl-CoA hydratase / 3-hydroxybutyryl-CoA epimerase: B446_30710.
7. (S)-3-Hydroxytetradecanoyl-CoA <=> 3-Oxotetradecanoyl-CoA. (S)-3-Hydroxytetradecanoyl-CoA + NAD+ <=> 3-Oxotetradecanoyl-CoA + NADH (R04739, EC 1.1.1.35). Catalysed by 3-hydroxyacyl-CoA dehydrogenase / enoyl-CoA hydratase / 3-hydroxybutyryl-CoA epimerase: B446_30710.
8. 3-Oxotetradecanoyl-CoA <=> Lauroyl-CoA + Acetyl-CoA. Lauroyl-CoA + Acetyl-CoA <=> CoA + 3-Oxotetradecanoyl-CoA (R03858, EC 2.3.1.16). Catalysed by acetyl-CoA acyltransferase: B446_10585, B446_12245, B446_06875, B446_12110, B446_28260.
9. Lauroyl-CoA <=> 2-trans-Dodecenoyl-CoA. Lauroyl-CoA + FAD <=> 2-trans-Dodecenoyl-CoA + FADH2 (R03857, EC 1.3.3.6, 1.3.8.7, 1.3.8.8). Catalysed by acyl-CoA oxidase: B446_01125, B446_03465, B446_34170; acyl-CoA dehydrogenase: B446_00460, B446_00465, B446_00965, B446_03160, B446_03165, B446_05290, B446_08750, B446_34325, B446_34825, B446_34830; long-chain-acyl-CoA dehydrogenase: B446_14635.
10. 2-trans-Dodecenoyl-CoA <=> (S)-3-Hydroxydodecanoyl-CoA. (S)-3-Hydroxydodecanoyl-CoA <=> 2-trans-Dodecenoyl-CoA + H2O (R04170, EC 4.2.1.17). Catalysed by enoyl-CoA hydratase: B446_25590; 3-hydroxyacyl-CoA dehydrogenase / enoyl-CoA hydratase / 3-hydroxybutyryl-CoA epimerase: B446_30710.
11. (S)-3-Hydroxydodecanoyl-CoA <=> 3-Oxododecanoyl-CoA. (S)-3-Hydroxydodecanoyl-CoA + NAD+ <=> 3-Oxododecanoyl-CoA + NADH + H+ (R04741, EC 1.1.1.35). Catalysed by 3-hydroxyacyl-CoA dehydrogenase / enoyl-CoA hydratase / 3-hydroxybutyryl-CoA epimerase: B446_30710.
12. 3-Oxododecanoyl-CoA <=> Decanoyl-CoA + Acetyl-CoA. Decanoyl-CoA + Acetyl-CoA <=> CoA + 3-Oxododecanoyl-CoA (R04742, EC 2.3.1.16). Catalysed by acetyl-CoA acyltransferase: B446_10585, B446_12245, B446_06875, B446_12110, B446_28260.
13. Decanoyl-CoA <=> trans-Dec-2-enoyl-CoA. Decanoyl-CoA + FAD <=> trans-Dec-2-enoyl-CoA + FADH2 (R04754, EC 1.3.3.6, 1.3.8.7, 1.3.8.8). Catalysed by acyl-CoA oxidase: B446_01125, B446_03465, B446_34170; acyl-CoA dehydrogenase: B446_00460, B446_00465, B446_00965, B446_03160, B446_03165, B446_05290, B446_08750, B446_34325, B446_34825, B446_34830; long-chain-acyl-CoA dehydrogenase: B446_14635.
14. trans-Dec-2-enoyl-CoA <=> (S)-Hydroxydecanoyl-CoA. (S)-Hydroxydecanoyl-CoA <=> trans-Dec-2-enoyl-CoA + H2O (R04744, EC 4.2.1.17). Catalysed by enoyl-CoA hydratase: B446_25590; 3-hydroxyacyl-CoA dehydrogenase / enoyl-CoA hydratase / 3-hydroxybutyryl-CoA epimerase: B446_30710.
15. (S)-Hydroxydecanoyl-CoA <=> 3-Oxodecanoyl-CoA. Reaction R04743.
16. 3-Oxodecanoyl-CoA <=> Octanoyl-CoA + Acetyl-CoA. Octanoyl-CoA + Acetyl-CoA <=> CoA + 3-Oxodecanoyl-CoA (R03778, EC 2.3.1.16). Catalysed by acetyl-CoA acyltransferase: B446_10585, B446_12245, B446_06875, B446_12110, B446_28260.
17. Octanoyl-CoA <=> trans-Oct-2-enoyl-CoA. Octanoyl-CoA + FAD <=> trans-Oct-2-enoyl-CoA + FADH2 (R03777, EC 1.3.3.6, 1.3.8.7, 1.3.8.8). Catalysed by acyl-CoA oxidase: B446_01125, B446_03465, B446_34170; acyl-CoA dehydrogenase: B446_00460, B446_00465, B446_00965, B446_03160, B446_03165, B446_05290, B446_08750, B446_34325, B446_34825, B446_34830; long-chain-acyl-CoA dehydrogenase: B446_14635.
18. trans-Oct-2-enoyl-CoA <=> (S)-3-Hydroxyoctanoyl-CoA. (S)-3-Hydroxyoctanoyl-CoA <=> trans-Oct-2-enoyl-CoA + H2O (R04746, EC 4.2.1.17). Catalysed by enoyl-CoA hydratase: B446_25590; 3-hydroxyacyl-CoA dehydrogenase / enoyl-CoA hydratase / 3-hydroxybutyryl-CoA epimerase: B446_30710.
19. (S)-3-Hydroxyoctanoyl-CoA <=> 3-Oxooctanoyl-CoA. (S)-3-Hydroxyoctanoyl-CoA + NAD+ <=> 3-Oxooctanoyl-CoA + NADH + H+ (R04745, EC 1.1.1.35). Catalysed by 3-hydroxyacyl-CoA dehydrogenase / enoyl-CoA hydratase / 3-hydroxybutyryl-CoA epimerase: B446_30710.
20. 3-Oxooctanoyl-CoA <=> Hexanoyl-CoA + Acetyl-CoA. Hexanoyl-CoA + Acetyl-CoA <=> CoA + 3-Oxooctanoyl-CoA (R04747, EC 2.3.1.16). Catalysed by acetyl-CoA acyltransferase: B446_10585, B446_12245, B446_06875, B446_12110, B446_28260.
21. Hexanoyl-CoA <=> trans-Hex-2-enoyl-CoA. Hexanoyl-CoA + FAD <=> trans-Hex-2-enoyl-CoA + FADH2 (R04751, EC 1.3.3.6, 1.3.8.7, 1.3.8.8). Catalysed by acyl-CoA oxidase: B446_01125, B446_03465, B446_34170; acyl-CoA dehydrogenase: B446_00460, B446_00465, B446_00965, B446_03160, B446_03165, B446_05290, B446_08750, B446_34325, B446_34825, B446_34830; long-chain-acyl-CoA dehydrogenase: B446_14635.
22. trans-Hex-2-enoyl-CoA <=> (S)-Hydroxyhexanoyl-CoA. (S)-Hydroxyhexanoyl-CoA <=> trans-Hex-2-enoyl-CoA + H2O (R04749, EC 4.2.1.17). Catalysed by enoyl-CoA hydratase: B446_25590; 3-hydroxyacyl-CoA dehydrogenase / enoyl-CoA hydratase / 3-hydroxybutyryl-CoA epimerase: B446_30710.
23. (S)-Hydroxyhexanoyl-CoA <=> 3-Oxohexanoyl-CoA. (S)-Hydroxyhexanoyl-CoA + NAD+ <=> 3-Oxohexanoyl-CoA + NADH + H+ (R04748, EC 1.1.1.35). Catalysed by 3-hydroxyacyl-CoA dehydrogenase / enoyl-CoA hydratase / 3-hydroxybutyryl-CoA epimerase: B446_30710.
24. 3-Oxohexanoyl-CoA <=> Butanoyl-CoA + Acetyl-CoA. Acetyl-CoA + Butanoyl-CoA <=> CoA + 3-Oxohexanoyl-CoA (R01177, EC 2.3.1.16, 2.3.1.9). Catalysed by acetyl-CoA C-acetyltransferase: B446_04705, B446_10585, B446_12245, B446_16010, B446_25310, B446_30705; acetyl-CoA acyltransferase: B446_10585, B446_12245, B446_06875, B446_12110, B446_28260.
25. Butanoyl-CoA <=> Crotonoyl-CoA. Butanoyl-CoA + FAD <=> FADH2 + Crotonoyl-CoA (R01175, EC 1.3.3.6, 1.3.8.7). Catalysed by acyl-CoA oxidase: B446_01125, B446_03465, B446_34170; acyl-CoA dehydrogenase: B446_00460, B446_00465, B446_00965, B446_03160, B446_03165, B446_05290, B446_08750, B446_34325, B446_34825, B446_34830.
26. Crotonoyl-CoA <=> (S)-3-Hydroxybutanoyl-CoA. (S)-3-Hydroxybutanoyl-CoA <=> Crotonoyl-CoA + H2O (R03026, EC 4.2.1.17). Catalysed by enoyl-CoA hydratase: B446_25590; 3-hydroxyacyl-CoA dehydrogenase / enoyl-CoA hydratase / 3-hydroxybutyryl-CoA epimerase: B446_30710.
27. (S)-3-Hydroxybutanoyl-CoA <=> Acetoacetyl-CoA. (S)-3-Hydroxybutanoyl-CoA + NAD+ <=> Acetoacetyl-CoA + NADH + H+ (R01975, EC 1.1.1.35). Catalysed by 3-hydroxyacyl-CoA dehydrogenase / enoyl-CoA hydratase / 3-hydroxybutyryl-CoA epimerase: B446_30710.
28. Acetoacetyl-CoA <=> Acetyl-CoA. 2 Acetyl-CoA <=> CoA + Acetoacetyl-CoA (R00238, EC 2.3.1.16, 2.3.1.9). Catalysed by acetyl-CoA C-acetyltransferase: B446_04705, B446_10585, B446_12245, B446_16010, B446_25310, B446_30705; acetyl-CoA acyltransferase: B446_10585, B446_12245, B446_06875, B446_12110, B446_28260.

## Citrate cycle (TCA cycle, Krebs cycle) (module M00009, complete in this genome)
1. Acetyl-CoA + Oxaloacetate <=> Citrate. Citrate + CoA <=> Acetyl-CoA + H2O + Oxaloacetate (R00351, EC 2.3.3.1). Catalysed by citrate synthase: gltA (B446_14505), B446_17175, B446_27320, B446_27325.
2. Citrate <=> Isocitrate. Citrate <=> cis-Aconitate + H2O (R01325, EC 4.2.1.3). Catalysed by aconitate hydratase: B446_28170. Then: Isocitrate <=> cis-Aconitate + H2O (R01900, EC 4.2.1.3). Catalysed by aconitate hydratase: B446_28170. Alternatively: Citrate <=> Isocitrate (R01324, EC 4.2.1.3). Catalysed by aconitate hydratase: B446_28170.
3. Isocitrate <=> 2-Oxoglutarate. Isocitrate + NADP+ <=> Oxalosuccinate + NADPH + H+ (R01899, EC 1.1.1.42). Catalysed by isocitrate dehydrogenase: B446_31275. Then: Oxalosuccinate <=> 2-Oxoglutarate + CO2 (R00268, EC 1.1.1.42). Catalysed by isocitrate dehydrogenase: B446_31275. Alternatively: Isocitrate + NADP+ <=> 2-Oxoglutarate + CO2 + NADPH + H+ (R00267, EC 1.1.1.42). Catalysed by isocitrate dehydrogenase: B446_31275.
4. 2-Oxoglutarate + Enzyme N6-(lipoyl)lysine => [Dihydrolipoyllysine-residue succinyltransferase] S-succinyldihydrolipoyllysine. 2-Oxoglutarate + Thiamin diphosphate <=> 3-Carboxy-1-hydroxypropyl-ThPP + CO2 (R00621, EC 1.2.4.2). Catalysed by multifunctional 2-oxoglutarate metabolism enzyme: kgd (B446_24845). Then: 3-Carboxy-1-hydroxypropyl-ThPP + Enzyme N6-(lipoyl)lysine <=> [Dihydrolipoyllysine-residue succinyltransferase] S-succinyldihydrolipoyllysine + Thiamin diphosphate (R03316, EC 1.2.4.2). Catalysed by multifunctional 2-oxoglutarate metabolism enzyme: kgd. Alternatively: 2-Oxoglutarate + Enzyme N6-(lipoyl)lysine <=> [Dihydrolipoyllysine-residue succinyltransferase] S-succinyldihydrolipoyllysine + CO2 (R01700, EC 1.2.4.2). Catalysed by multifunctional 2-oxoglutarate metabolism enzyme: kgd.
5. [Dihydrolipoyllysine-residue succinyltransferase] S-succinyldihydrolipoyllysine => Succinyl-CoA + Enzyme N6-(dihydrolipoyl)lysine. Succinyl-CoA + Enzyme N6-(dihydrolipoyl)lysine <=> CoA + [Dihydrolipoyllysine-residue succinyltransferase] S-succinyldihydrolipoyllysine (R02570, EC 2.3.1.61). Catalysed by multifunctional 2-oxoglutarate metabolism enzyme: kgd.
6. Enzyme N6-(dihydrolipoyl)lysine <=> Enzyme N6-(lipoyl)lysine. Enzyme N6-(dihydrolipoyl)lysine + NAD+ <=> Enzyme N6-(lipoyl)lysine + NADH + H+ (R07618, EC 1.8.1.4). Catalysed by dihydrolipoyl dehydrogenase: B446_11425.
- Alternative to steps 4-5: 2-Oxoglutarate <=> Succinyl-CoA. 2 Reduced ferredoxin + Succinyl-CoA + CO2 + 2 H+ <=> 2 Oxidized ferredoxin + 2-Oxoglutarate + CoA (R01197, EC 1.2.7.11, 1.2.7.3). Catalysed by 2-oxoglutarate/2-oxoacid ferredoxin oxidoreductase subunit alpha: B446_21650; 2-oxoglutarate/2-oxoacid ferredoxin oxidoreductase subunit beta: B446_21645.
7. Succinyl-CoA <=> Succinate. ATP + Succinate + CoA <=> ADP + Orthophosphate + Succinyl-CoA (R00405, EC 6.2.1.5). Catalysed by succinyl-CoA synthetase alpha subunit: B446_22580; succinyl-CoA synthetase beta subunit: sucC (B446_22575).
8. Succinate <=> Fumarate. Quinone + Succinate <=> Hydroquinone + Fumarate (R02164, EC 1.3.5.1). Catalysed by succinate dehydrogenase flavoprotein subunit: sdhA1 (B446_22780), sdhA2 (B446_23950), sdhA3 (B446_31945); succinate dehydrogenase iron-sulfur subunit: sdhB (B446_22775), B446_23945, B446_31950; succinate dehydrogenase cytochrome b subunit: B446_22790, B446_31940; succinate dehydrogenase membrane anchor subunit: B446_22785.
9. Fumarate <=> (S)-Malate. (S)-Malate <=> Fumarate + H2O (R01082, EC 4.2.1.2). Catalysed by fumarate hydratase, class I: B446_23610; fumarate hydratase, class II: fumC (B446_23595).
10. (S)-Malate <=> Oxaloacetate. (S)-Malate + NAD+ <=> Oxaloacetate + NADH + H+ (R00342, EC 1.1.1.37). Catalysed by malate dehydrogenase: B446_22630.

## Pentose phosphate pathway (Pentose phosphate cycle) (module M00004, complete in this genome)
1. beta-D-Glucose 6-phosphate <=> D-Glucono-1,5-lactone 6-phosphate. beta-D-Glucose 6-phosphate + NADP+ <=> D-Glucono-1,5-lactone 6-phosphate + NADPH + H+ (R02736, EC 1.1.1.363, 1.1.1.49). Catalysed by glucose-6-phosphate 1-dehydrogenase: B446_10055, B446_30425. Alternatively: beta-D-Glucose 6-phosphate + NAD+ <=> D-Glucono-1,5-lactone 6-phosphate + NADH + H+ (R10907, EC 1.1.1.363). Catalysed by glucose-6-phosphate 1-dehydrogenase: B446_10055, B446_30425.
2. D-Glucono-1,5-lactone 6-phosphate <=> 6-Phospho-D-gluconate. D-Glucono-1,5-lactone 6-phosphate + H2O <=> 6-Phospho-D-gluconate (R02035, EC 3.1.1.31). Catalysed by 6-phosphogluconolactonase: B446_10065; 6-phosphogluconolactonase: B446_32325.
3. 6-Phospho-D-gluconate <=> D-Ribulose 5-phosphate. 6-Phospho-D-gluconate + NADP+ <=> D-Ribulose 5-phosphate + CO2 + NADPH + H+ (R01528, EC 1.1.1.44). Catalysed by 6-phosphogluconate dehydrogenase: B446_19175, B446_30410, B446_31735. Alternatively: 6-Phospho-D-gluconate + NAD+ <=> D-Ribulose 5-phosphate + CO2 + NADH + H+ (R10221, EC 1.1.1.343). Catalysed by 6-phosphogluconate dehydrogenase: B446_19175, B446_30410, B446_31735.
4. D-Ribulose 5-phosphate <=> D-Xylulose 5-phosphate (R01529, EC 5.1.3.1). Catalysed by ribulose-phosphate 3-epimerase: B446_07600.
5. From the product of step 3: D-Ribulose 5-phosphate <=> D-Ribose 5-phosphate. D-Ribose 5-phosphate <=> D-Ribulose 5-phosphate (R01056, EC 5.3.1.6). Catalysed by ribose 5-phosphate isomerase B: B446_04830, B446_13920.
6. D-Ribose 5-phosphate + D-Xylulose 5-phosphate <=> Sedoheptulose 7-phosphate + D-Glyceraldehyde 3-phosphate. Sedoheptulose 7-phosphate + D-Glyceraldehyde 3-phosphate <=> D-Ribose 5-phosphate + D-Xylulose 5-phosphate (R01641, EC 2.2.1.1). Catalysed by transketolase: B446_10045, B446_19835, B446_19840, B446_29905, B446_30435.
7. Sedoheptulose 7-phosphate + D-Glyceraldehyde 3-phosphate <=> D-Erythrose 4-phosphate + D-Fructose 6-phosphate (R08575, EC 2.2.1.2). Catalysed by transaldolase: B446_10050, B446_30430.
8. D-Erythrose 4-phosphate + D-Xylulose 5-phosphate <=> D-Fructose 6-phosphate + D-Glyceraldehyde 3-phosphate. D-Fructose 6-phosphate + D-Glyceraldehyde 3-phosphate <=> D-Erythrose 4-phosphate + D-Xylulose 5-phosphate (R01067, EC 2.2.1.1). Catalysed by transketolase: B446_10045, B446_19835, B446_19840, B446_29905, B446_30435.
9. D-Fructose 6-phosphate <=> alpha-D-Glucose 6-phosphate. alpha-D-Glucose 6-phosphate <=> D-Fructose 6-phosphate (R13199, EC 5.3.1.9). Catalysed by glucose-6-phosphate isomerase: pgi1 (B446_10110), pgi2 (B446_30415).
10. alpha-D-Glucose 6-phosphate <=> beta-D-Glucose 6-phosphate (R02739, EC 5.3.1.9). Catalysed by glucose-6-phosphate isomerase: pgi1, pgi2.

## Valine/isoleucine biosynthesis, pyruvate => valine / 2-oxobutanoate => isoleucine (module M00019, complete in this genome)
1. Pyruvate <=> (S)-2-Acetolactate. (S)-2-Acetolactate + CO2 <=> 2 Pyruvate (R00226, EC 2.2.1.6). Catalysed by acetolactate synthase I/II/III large subunit: B446_14600, B446_25855, B446_31430; acetolactate synthase I/III small subunit: ilvH (B446_25860).
2. (S)-2-Acetolactate <=> 3-Hydroxy-3-methyl-2-oxobutanoic acid (R05071, EC 1.1.1.86). Catalysed by ketol-acid reductoisomerase: B446_25865.
3. 3-Hydroxy-3-methyl-2-oxobutanoic acid => (R)-2,3-Dihydroxy-3-methylbutanoate. (R)-2,3-Dihydroxy-3-methylbutanoate + NADP+ <=> 3-Hydroxy-3-methyl-2-oxobutanoic acid + NADPH + H+ (R04440, EC 1.1.1.86). Catalysed by ketol-acid reductoisomerase: B446_25865.
- Alternative to steps 2-3: (S)-2-Acetolactate => (R)-2,3-Dihydroxy-3-methylbutanoate. (R)-2,3-Dihydroxy-3-methylbutanoate + NADP+ <=> (S)-2-Acetolactate + NADPH + H+ (R04439, EC 1.1.1.86). Catalysed by ketol-acid reductoisomerase: B446_25865.
4. (R)-2,3-Dihydroxy-3-methylbutanoate <=> 3-Methyl-2-oxobutanoic acid. (R)-2,3-Dihydroxy-3-methylbutanoate <=> 3-Methyl-2-oxobutanoic acid + H2O (R04441, EC 4.2.1.9). Catalysed by dihydroxy-acid dehydratase: B446_20930.
5. 3-Methyl-2-oxobutanoic acid <=> L-Valine. L-Valine + 2-Oxoglutarate <=> 3-Methyl-2-oxobutanoic acid + L-Glutamate (R01214, EC 2.6.1.42). Catalysed by branched-chain amino acid aminotransferase: B446_07960, B446_25915.
6. New starting compound: 2-Oxobutanoate <=> (S)-2-Aceto-2-hydroxybutanoate. Pyruvate + 2-Oxobutanoate <=> (S)-2-Aceto-2-hydroxybutanoate + CO2 (R08648, EC 2.2.1.6). Catalysed by acetolactate synthase I/II/III large subunit: B446_14600, B446_25855, B446_31430; acetolactate synthase I/III small subunit: ilvH.
7. (S)-2-Aceto-2-hydroxybutanoate <=> (R)-3-Hydroxy-3-methyl-2-oxopentanoate (R05069, EC 1.1.1.86). Catalysed by ketol-acid reductoisomerase: B446_25865.
8. (R)-3-Hydroxy-3-methyl-2-oxopentanoate => (R)-2,3-Dihydroxy-3-methylpentanoate. (R)-2,3-Dihydroxy-3-methylpentanoate + NADP+ <=> (R)-3-Hydroxy-3-methyl-2-oxopentanoate + NADPH + H+ (R05068, EC 1.1.1.86). Catalysed by ketol-acid reductoisomerase: B446_25865.
9. (R)-2,3-Dihydroxy-3-methylpentanoate <=> (S)-3-Methyl-2-oxopentanoic acid. (R)-2,3-Dihydroxy-3-methylpentanoate <=> (S)-3-Methyl-2-oxopentanoic acid + H2O (R05070, EC 4.2.1.9). Catalysed by dihydroxy-acid dehydratase: B446_20930.
10. (S)-3-Methyl-2-oxopentanoic acid <=> L-Isoleucine. L-Isoleucine + 2-Oxoglutarate <=> (S)-3-Methyl-2-oxopentanoic acid + L-Glutamate (R02199, EC 2.6.1.42). Catalysed by branched-chain amino acid aminotransferase: B446_07960, B446_25915.

## De novo purine biosynthesis, PRPP + glutamine => IMP (module M00048, complete in this genome)
1. 5-Phospho-alpha-D-ribose 1-diphosphate + L-Glutamine <=> 5-Phosphoribosylamine. 5-Phosphoribosylamine + Diphosphate + L-Glutamate <=> L-Glutamine + 5-Phospho-alpha-D-ribose 1-diphosphate + H2O (R01072, EC 2.4.2.14). Catalysed by amidophosphoribosyltransferase: B446_18350.
2. 5-Phosphoribosylamine <=> 5'-Phosphoribosylglycinamide. ATP + 5-Phosphoribosylamine + Glycine <=> ADP + Orthophosphate + 5'-Phosphoribosylglycinamide (R04144, EC 6.3.4.13). Catalysed by phosphoribosylamine---glycine ligase: B446_18425.
3. 5'-Phosphoribosylglycinamide <=> 5'-Phosphoribosyl-N-formylglycinamide. 10-Formyltetrahydrofolate + 5'-Phosphoribosylglycinamide <=> Tetrahydrofolate + 5'-Phosphoribosyl-N-formylglycinamide (R04325, EC 2.1.2.2). Catalysed by phosphoribosylglycinamide formyltransferase 1: purN (B446_22600).
4. 5'-Phosphoribosyl-N-formylglycinamide <=> 2-(Formamido)-N1-(5'-phosphoribosyl)acetamidine. ATP + 5'-Phosphoribosyl-N-formylglycinamide + L-Glutamine + H2O <=> ADP + Orthophosphate + 2-(Formamido)-N1-(5'-phosphoribosyl)acetamidine + L-Glutamate (R04463, EC 6.3.5.3). Catalysed by phosphoribosylformylglycinamidine synthase subunit PurS: B446_18380; phosphoribosylformylglycinamidine synthase subunit PurQ / glutaminase: B446_18375; phosphoribosylformylglycinamidine synthase subunit PurL: B446_18370.
5. 2-(Formamido)-N1-(5'-phosphoribosyl)acetamidine <=> Aminoimidazole ribotide. ATP + 2-(Formamido)-N1-(5'-phosphoribosyl)acetamidine <=> ADP + Orthophosphate + Aminoimidazole ribotide (R04208, EC 6.3.3.1). Catalysed by phosphoribosylformylglycinamidine cyclo-ligase: B446_18345.
6. Aminoimidazole ribotide <=> 5-Carboxyamino-1-(5-phospho-D-ribosyl)imidazole. ATP + Aminoimidazole ribotide + HCO3- <=> ADP + Orthophosphate + 5-Carboxyamino-1-(5-phospho-D-ribosyl)imidazole (R07404, EC 6.3.4.18). Catalysed by 5-(carboxyamino)imidazole ribonucleotide synthase: B446_15875.
7. 5-Carboxyamino-1-(5-phospho-D-ribosyl)imidazole <=> 1-(5-Phospho-D-ribosyl)-5-amino-4-imidazolecarboxylate (R07405, EC 5.4.99.18). Catalysed by 5-(carboxyamino)imidazole ribonucleotide mutase: B446_15870.
8. 1-(5-Phospho-D-ribosyl)-5-amino-4-imidazolecarboxylate <=> 1-(5'-Phosphoribosyl)-5-amino-4-(N-succinocarboxamide)-imidazole. ATP + 1-(5-Phospho-D-ribosyl)-5-amino-4-imidazolecarboxylate + L-Aspartate <=> ADP + Orthophosphate + 1-(5'-Phosphoribosyl)-5-amino-4-(N-succinocarboxamide)-imidazole (R04591, EC 6.3.2.6). Catalysed by phosphoribosylaminoimidazole-succinocarboxamide synthase: B446_18410.
9. 1-(5'-Phosphoribosyl)-5-amino-4-(N-succinocarboxamide)-imidazole <=> 1-(5'-Phosphoribosyl)-5-amino-4-imidazolecarboxamide. 1-(5'-Phosphoribosyl)-5-amino-4-(N-succinocarboxamide)-imidazole <=> Fumarate + 1-(5'-Phosphoribosyl)-5-amino-4-imidazolecarboxamide (R04559, EC 4.3.2.2). Catalysed by adenylosuccinate lyase: B446_06570.
10. 1-(5'-Phosphoribosyl)-5-amino-4-imidazolecarboxamide <=> 1-(5'-Phosphoribosyl)-5-formamido-4-imidazolecarboxamide. 10-Formyltetrahydrofolate + 1-(5'-Phosphoribosyl)-5-amino-4-imidazolecarboxamide <=> Tetrahydrofolate + 1-(5'-Phosphoribosyl)-5-formamido-4-imidazolecarboxamide (R04560, EC 2.1.2.3). Catalysed by phosphoribosylaminoimidazolecarboxamide formyltransferase / IMP cyclohydrolase: purH (B446_22605).
11. 1-(5'-Phosphoribosyl)-5-formamido-4-imidazolecarboxamide <=> IMP. IMP + H2O <=> 1-(5'-Phosphoribosyl)-5-formamido-4-imidazolecarboxamide (R01127, EC 3.5.4.10). Catalysed by phosphoribosylaminoimidazolecarboxamide formyltransferase / IMP cyclohydrolase: purH.

## Glycolysis (Embden-Meyerhof pathway), glucose => pyruvate (module M00001, complete in this genome)
1. alpha-D-Glucose <=> alpha-D-Glucose 6-phosphate. ATP + alpha-D-Glucose <=> ADP + alpha-D-Glucose 6-phosphate (R01786, EC 2.7.1.2). Catalysed by glucokinase: B446_05540, B446_11150, B446_17525, B446_29355. Alternatively: Polyphosphate + alpha-D-Glucose <=> Polyphosphate + alpha-D-Glucose 6-phosphate (R02189, EC 2.7.1.63). Catalysed by polyphosphate glucokinase: B446_23660.
2. alpha-D-Glucose 6-phosphate <=> D-Fructose 6-phosphate. Reaction R13199 (pgi1, pgi2), as in step 9 of module M00004.
3. D-Fructose 6-phosphate <=> D-Fructose 1,6-bisphosphate. ATP + D-Fructose 6-phosphate <=> ADP + D-Fructose 1,6-bisphosphate (R00756, EC 2.7.1.11). Catalysed by ATP-dependent phosphofructokinase / diphosphate-dependent phosphofructokinase: B446_06350, B446_11115, B446_25430.
4. D-Fructose 1,6-bisphosphate <=> Glycerone phosphate + D-Glyceraldehyde 3-phosphate (R01068, EC 4.1.2.13). Catalysed by fructose-bisphosphate aldolase, class II: B446_05445, B446_20015.
5. Glycerone phosphate <=> D-Glyceraldehyde 3-phosphate. D-Glyceraldehyde 3-phosphate <=> Glycerone phosphate (R01015, EC 5.3.1.1). Catalysed by triosephosphate isomerase (TIM): tpiA (B446_10125).
6. D-Glyceraldehyde 3-phosphate <=> 3-Phospho-D-glyceroyl phosphate. D-Glyceraldehyde 3-phosphate + Orthophosphate + NAD+ <=> 3-Phospho-D-glyceroyl phosphate + NADH + H+ (R01061, EC 1.2.1.12). Catalysed by glyceraldehyde 3-phosphate dehydrogenase (phosphorylating): B446_03860, B446_05210, B446_10135, B446_29660.
7. 3-Phospho-D-glyceroyl phosphate <=> 3-Phospho-D-glycerate. ATP + 3-Phospho-D-glycerate <=> ADP + 3-Phospho-D-glyceroyl phosphate (R01512, EC 2.7.2.3). Catalysed by phosphoglycerate kinase: pgk (B446_10130).
8. 3-Phospho-D-glycerate <=> 2-Phospho-D-glycerate. 2-Phospho-D-glycerate <=> 3-Phospho-D-glycerate (R01518, EC 5.4.2.11). Catalysed by 2,3-bisphosphoglycerate-dependent phosphoglycerate mutase: gpmA (B446_17815).
9. 2-Phospho-D-glycerate <=> Phosphoenolpyruvate. 2-Phospho-D-glycerate <=> Phosphoenolpyruvate + H2O (R00658, EC 4.2.1.11). Catalysed by enolase 1/2/3: eno (B446_16070).
10. Phosphoenolpyruvate <=> Pyruvate. ATP + Pyruvate <=> ADP + Phosphoenolpyruvate (R00200, EC 2.7.1.40). Catalysed by pyruvate kinase: B446_10500, B446_25410.

## Histidine biosynthesis, PRPP => histidine (module M00026, complete in this genome)
1. 5-Phospho-alpha-D-ribose 1-diphosphate <=> 1-(5-Phospho-D-ribosyl)-ATP. 1-(5-Phospho-D-ribosyl)-ATP + Diphosphate <=> ATP + 5-Phospho-alpha-D-ribose 1-diphosphate (R01071, EC 2.4.2.17). Catalysed by ATP phosphoribosyltransferase: hisG (B446_07450).
2. 1-(5-Phospho-D-ribosyl)-ATP <=> Phosphoribosyl-AMP. 1-(5-Phospho-D-ribosyl)-ATP + H2O <=> Phosphoribosyl-AMP + Diphosphate (R04035, EC 3.6.1.31). Catalysed by phosphoribosyl-ATP pyrophosphohydrolase: hisE (B446_07455).
3. Phosphoribosyl-AMP <=> 5-(5-Phospho-D-ribosylaminoformimino)-1-(5-phosphoribosyl)-imidazole-4-carboxamide. Phosphoribosyl-AMP + H2O <=> 5-(5-Phospho-D-ribosylaminoformimino)-1-(5-phosphoribosyl)-imidazole-4-carboxamide (R04037, EC 3.5.4.19). Catalysed by phosphoribosyl-AMP cyclohydrolase: hisI (B446_10715).
4. 5-(5-Phospho-D-ribosylaminoformimino)-1-(5-phosphoribosyl)-imidazole-4-carboxamide <=> N-(5'-Phospho-D-1'-ribulosylformimino)-5-amino-1-(5''-phospho-D-ribosyl)-4-imidazolecarboxamide (R04640, EC 5.3.1.16). Catalysed by phosphoribosyl isomerase A: B446_10750.
5. N-(5'-Phospho-D-1'-ribulosylformimino)-5-amino-1-(5''-phospho-D-ribosyl)-4-imidazolecarboxamide <=> D-erythro-1-(Imidazol-4-yl)glycerol 3-phosphate. N-(5'-Phospho-D-1'-ribulosylformimino)-5-amino-1-(5''-phospho-D-ribosyl)-4-imidazolecarboxamide + L-Glutamine <=> D-erythro-1-(Imidazol-4-yl)glycerol 3-phosphate + 1-(5'-Phosphoribosyl)-5-amino-4-imidazolecarboxamide + L-Glutamate (R04558, EC 4.3.2.10). Catalysed by imidazole glycerol-phosphate synthase subunit HisF: B446_10740; imidazole glycerol-phosphate synthase subunit HisH: hisH (B446_10755).
6. D-erythro-1-(Imidazol-4-yl)glycerol 3-phosphate <=> 3-(Imidazol-4-yl)-2-oxopropyl phosphate. D-erythro-1-(Imidazol-4-yl)glycerol 3-phosphate <=> 3-(Imidazol-4-yl)-2-oxopropyl phosphate + H2O (R03457, EC 4.2.1.19). Catalysed by imidazoleglycerol-phosphate dehydratase: hisB (B446_10765).
7. 3-(Imidazol-4-yl)-2-oxopropyl phosphate <=> L-Histidinol phosphate. L-Histidinol phosphate + 2-Oxoglutarate <=> 3-(Imidazol-4-yl)-2-oxopropyl phosphate + L-Glutamate (R03243, EC 2.6.1.9). Catalysed by histidinol-phosphate aminotransferase: B446_09665, B446_10770, B446_18890, B446_31415.
8. L-Histidinol phosphate <=> L-Histidinol. L-Histidinol phosphate + H2O <=> L-Histidinol + Orthophosphate (R03013, EC 3.1.3.15). Catalysed by histidinol-phosphatase: B446_24540.
9. L-Histidinol <=> L-Histidinal. L-Histidinol + NAD+ <=> L-Histidinal + NADH + H+ (R03012, EC 1.1.1.23). Catalysed by histidinol dehydrogenase: hisD (B446_10775).
10. L-Histidinal <=> L-Histidine. L-Histidinal + H2O + NAD+ <=> L-Histidine + NADH + H+ (R01163, EC 1.1.1.23). Catalysed by histidinol dehydrogenase: hisD.

## Lysine biosynthesis, succinyl-DAP pathway, aspartate => lysine (module M00016, complete in this genome)
1. L-Aspartate <=> 4-Phospho-L-aspartate. ATP + L-Aspartate <=> ADP + 4-Phospho-L-aspartate (R00480, EC 2.7.2.4). Catalysed by aspartate kinase: B446_20185.
2. 4-Phospho-L-aspartate <=> L-Aspartate 4-semialdehyde. L-Aspartate 4-semialdehyde + Orthophosphate + NADP+ <=> 4-Phospho-L-aspartate + NADPH + H+ (R02291, EC 1.2.1.11). Catalysed by aspartate-semialdehyde dehydrogenase: B446_14050, B446_20190.
3. L-Aspartate 4-semialdehyde <=> (2S,4S)-4-Hydroxy-2,3,4,5-tetrahydrodipicolinate. L-Aspartate 4-semialdehyde + Pyruvate <=> (2S,4S)-4-Hydroxy-2,3,4,5-tetrahydrodipicolinate + H2O (R10147, EC 4.3.3.7). Catalysed by 4-hydroxy-tetrahydrodipicolinate synthase: B446_09775, B446_09905, B446_12935, B446_26865.
4. (2S,4S)-4-Hydroxy-2,3,4,5-tetrahydrodipicolinate <=> 2,3,4,5-Tetrahydrodipicolinate. 2,3,4,5-Tetrahydrodipicolinate + NAD+ + H2O <=> (2S,4S)-4-Hydroxy-2,3,4,5-tetrahydrodipicolinate + NADH + H+ (R04198, EC 1.17.1.8). Catalysed by 4-hydroxy-tetrahydrodipicolinate reductase: B446_26840. Alternatively: 2,3,4,5-Tetrahydrodipicolinate + NADP+ + H2O <=> (2S,4S)-4-Hydroxy-2,3,4,5-tetrahydrodipicolinate + NADPH + H+ (R04199, EC 1.17.1.8). Catalysed by 4-hydroxy-tetrahydrodipicolinate reductase: B446_26840.
5. 2,3,4,5-Tetrahydrodipicolinate <=> N-Succinyl-2-L-amino-6-oxoheptanedioate. Succinyl-CoA + 2,3,4,5-Tetrahydrodipicolinate + H2O <=> CoA + N-Succinyl-2-L-amino-6-oxoheptanedioate (R04365, EC 2.3.1.117). Catalysed by 2,3,4,5-tetrahydropyridine-2,6-dicarboxylate N-succinyltransferase: B446_09945.
6. N-Succinyl-2-L-amino-6-oxoheptanedioate <=> N-Succinyl-LL-2,6-diaminoheptanedioate. N-Succinyl-LL-2,6-diaminoheptanedioate + 2-Oxoglutarate <=> N-Succinyl-2-L-amino-6-oxoheptanedioate + L-Glutamate (R04475, EC 2.6.1.17). Catalysed by acetylornithine/N-succinyldiaminopimelate aminotransferase: argD (B446_08170); N-succinyldiaminopimelate aminotransferase: B446_19980.
7. N-Succinyl-LL-2,6-diaminoheptanedioate <=> LL-2,6-Diaminoheptanedioate. N-Succinyl-LL-2,6-diaminoheptanedioate + H2O <=> Succinate + LL-2,6-Diaminoheptanedioate (R02734, EC 3.5.1.18). Catalysed by succinyl-diaminopimelate desuccinylase: B446_24155.
8. LL-2,6-Diaminoheptanedioate <=> meso-2,6-Diaminoheptanedioate (R02735, EC 5.1.1.7). Catalysed by diaminopimelate epimerase: dapF (B446_27110).
9. meso-2,6-Diaminoheptanedioate <=> L-Lysine. meso-2,6-Diaminoheptanedioate <=> L-Lysine + CO2 (R00451, EC 4.1.1.20). Catalysed by diaminopimelate decarboxylase: B446_00450, B446_08760, B446_25090, B446_34840.

## Cobalamin biosynthesis, cobyrinate a,c-diamide => cobalamin (module M00122, complete in this genome)
1. Cob(II)yrinate a,c diamide <=> Adenosyl cobyrinate a,c diamide. 2 ATP + 2 Cob(II)yrinate a,c diamide + [Reduced NADPH---hemoprotein reductase] <=> 2 Triphosphate + 2 Adenosyl cobyrinate a,c diamide + [Oxidized NADPH---hemoprotein reductase] (R12184, EC 2.5.1.17). Catalysed by cob(I)alamin adenosyltransferase: B446_25235; cob(I)alamin adenosyltransferase: B446_09620.
2. Adenosyl cobyrinate a,c diamide <=> Adenosyl cobyrinate hexaamide. Adenosyl cobyrinate a,c diamide + 4 L-Glutamine + 4 ATP + 4 H2O <=> Adenosyl cobyrinate hexaamide + 4 L-Glutamate + 4 Orthophosphate + 4 ADP (R05225, EC 6.3.5.10). Catalysed by adenosylcobyric acid synthase: B446_09605.
3. Adenosyl cobyrinate hexaamide <=> Adenosyl cobinamide. ATP + Adenosyl cobyrinate hexaamide + (R)-1-Aminopropan-2-ol <=> ADP + Orthophosphate + Adenosyl cobinamide (R07302, EC 6.3.1.10). Catalysed by adenosylcobinamide-phosphate synthase: B446_09600.
4. Adenosyl cobinamide <=> Adenosyl cobinamide phosphate. Adenosyl cobinamide + ATP <=> Adenosyl cobinamide phosphate + ADP (R05221, EC 2.7.1.156). Catalysed by adenosylcobinamide kinase / adenosylcobinamide-phosphate guanylyltransferase: B446_11365. Alternatively: Adenosyl cobinamide + GTP <=> Adenosyl cobinamide phosphate + GDP (R06558, EC 2.7.1.156). Catalysed by adenosylcobinamide kinase / adenosylcobinamide-phosphate guanylyltransferase: B446_11365.
